Fatty acid synthesis in Escherichia coli LCT EC59
Subsystem of AGORA2 Escherichia coli LCT EC59, a genome-scale metabolic model of Escherichia coli LCT EC59, version 2.01. It holds 133 reactions and 15 genes.

1. 10-methyl-trans-undec-2-enoyl-ACPNAD+ oxidoreductase (A-specific) (EAR10M11x), EC 1.3.1.9
   10-methyl-trans-undec-2-enoyl-ACP + H+ + NADH => 10-methyl-undecanoyl-ACP + NAD+  (cytosol)
   Genes: D836_RS0122210

2. 10-methyl-undecanoyl-ACPmalonyl-[acyl-carrier-protein] C-acyltransferase (decarboxylating) (3OAS10M11), EC 2.3.1.41
   10-methyl-undecanoyl-ACP + H+ + Malonyl-[acyl-carrier protein] => 12-methyl-3-oxo-tridecanoyl-ACP + acyl carrier protein + CO2  (cytosol)
   Genes: D836_RS0124005 and D836_RS0124025

3. 12-methyl-3-oxo-tridecanoyl-ACPNADP+ oxidoreductase (3OAR12M13), EC 1.1.1.100
   12-methyl-3-oxo-tridecanoyl-ACP + H+ + NADPH <=> 12-methyl-3-hydroxy-tridecanoyl-ACP + NADP+  (cytosol)
   Genes: D836_RS0124015 or D836_RS0112750

4. Fatty-acyl-ACP synthase (n-C14:0ACP), reversed (FAS140ACPrev)
   acyl carrier protein + CO2 + H2O + Myristoyl-ACP (n-C14:0ACP) + 2 NADP+ => Dodecanoyl-ACP (n-C12:0ACP) + 3 H+ + Malonyl-[acyl-carrier protein] + 2 NADPH  (cytosol)

5. 3-oxoacyl-[acyl-carrier-protein] synthase (n-C14:0) (3OAS140), EC 2.3.1.41
   Dodecanoyl-ACP (n-C12:0ACP) + H+ + Malonyl-[acyl-carrier protein] => 3-Oxotetradecanoyl-[acyl-carrier protein] + acyl carrier protein + CO2  (cytosol)
   Genes: (D836_RS0124025 and D836_RS0124005) or D836_RS0102705

6. 3-oxoacyl-[acyl-carrier-protein] reductase (n-C14:0) (3OAR140), EC 1.1.1.100
   3-Oxotetradecanoyl-[acyl-carrier protein] + H+ + NADPH <=> (R)-3-Hydroxytetradecanoyl-[acyl-carrier protein] + NADP+  (cytosol)
   Genes: D836_RS0124015 or D836_RS0112750

7. 3-hydroxyacyl-[acyl-carrier-protein] dehydratase (n-C14:0) (3HAD140), EC 4.2.1.59
   (R)-3-Hydroxytetradecanoyl-[acyl-carrier protein] => H2O + trans-Tetradec-2-enoyl-[acyl-carrier protein]  (cytosol)

8. enoyl-[acyl-carrier-protein] reductase (NADH) (n-C14:0) (EAR140x), EC 1.3.1.9
   H+ + NADH + trans-Tetradec-2-enoyl-[acyl-carrier protein] => Myristoyl-ACP (n-C14:0ACP) + NAD+  (cytosol)
   Genes: D836_RS0122210

9. 3-oxoacyl-[acyl-carrier-protein] synthase (n-C16:0) (3OAS160), EC 2.3.1.41
   H+ + Malonyl-[acyl-carrier protein] + Myristoyl-ACP (n-C14:0ACP) => 3-Oxohexadecanoyl-[acyl-carrier protein] + acyl carrier protein + CO2  (cytosol)
   Genes: (D836_RS0124025 and D836_RS0124005) or D836_RS0102705

10. 3-oxoacyl-[acyl-carrier-protein] reductase (n-C16:0) (3OAR160), EC 1.1.1.100
   3-Oxohexadecanoyl-[acyl-carrier protein] + H+ + NADPH <=> R-3-hydroxypalmitoyl-[acyl-carrier protein] + NADP+  (cytosol)
   Genes: D836_RS0112750 or D836_RS0124015

11. 3-hydroxyacyl-[acyl-carrier-protein] dehydratase (n-C16:0) (3HAD160), EC 4.2.1.59
   R-3-hydroxypalmitoyl-[acyl-carrier protein] => H2O + trans-Hexadec-2-enoyl-[acyl-carrier protein]  (cytosol)

12. enoyl-[acyl-carrier-protein] reductase (NADH) (n-C16:0) (EAR160x), EC 1.3.1.9
   H+ + NADH + trans-Hexadec-2-enoyl-[acyl-carrier protein] => NAD+ + Palmitoyl-ACP (n-C16:0ACP)  (cytosol)
   Genes: D836_RS0122210

13. 3-oxoacyl-[acyl-carrier-protein] synthase (n-C18:0) (3OAS180), EC 2.3.1.41
   H+ + Malonyl-[acyl-carrier protein] + Palmitoyl-ACP (n-C16:0ACP) => 3-Oxooctadecanoyl-[acyl-carrier protein] + acyl carrier protein + CO2  (cytosol)
   Genes: D836_RS0124025 and D836_RS0124005

14. 3-oxoacyl-[acyl-carrier-protein] reductase (n-C18:0) (3OAR180), EC 1.1.1.100
   3-Oxooctadecanoyl-[acyl-carrier protein] + H+ + NADPH <=> (R)-3-Hydroxyoctadecanoyl-[acyl-carrier protein] + NADP+  (cytosol)
   Genes: D836_RS0124015 or D836_RS0112750

15. 3-hydroxyacyl-[acyl-carrier-protein] dehydratase (n-C18:0) (3HAD180), EC 4.2.1.59
   (R)-3-Hydroxyoctadecanoyl-[acyl-carrier protein] => H2O + trans-octadec-2-enoyl-[acyl-carrier protein]  (cytosol)

16. enoyl-[acyl-carrier-protein] reductase (NADH) (n-C18:0) (EAR180x), EC 1.3.1.9
   H+ + NADH + trans-octadec-2-enoyl-[acyl-carrier protein] => NAD+ + Octadecanoyl-ACP (n-C18:0ACP)  (cytosol)
   Genes: D836_RS0122210

17. 3-oxoacyl-[acyl-carrier-protein] synthase (n-C10:0) (3OAS100), EC 2.3.1.41
   H+ + Malonyl-[acyl-carrier protein] + Octanoyl-ACP (n-C8:0ACP) => 3-Oxodecanoyl-[acyl-carrier protein] + acyl carrier protein + CO2  (cytosol)
   Genes: (D836_RS0124005 and D836_RS0124025) or D836_RS0102705

18. 3-oxoacyl-[acyl-carrier-protein] reductase (n-C10:0) (3OAR100), EC 1.1.1.100
   3-Oxodecanoyl-[acyl-carrier protein] + H+ + NADPH <=> (R)-3-Hydroxydecanoyl-[acyl-carrier protein] + NADP+  (cytosol)
   Genes: D836_RS0124015 or D836_RS0112750

19. 3-hydroxyacyl-[acyl-carrier-protein] dehydratase (n-C10:0) (3HAD100), EC 4.2.1.59
   (R)-3-Hydroxydecanoyl-[acyl-carrier protein] => H2O + trans-Dec-2-enoyl-[acyl-carrier protein]  (cytosol)

20. enoyl-[acyl-carrier-protein] reductase (NADH) (n-C10:0) (EAR100x), EC 1.3.1.9
   H+ + NADH + trans-Dec-2-enoyl-[acyl-carrier protein] => Decanoyl-ACP (n-C10:0ACP) + NAD+  (cytosol)
   Genes: D836_RS0122210

21. 3-oxoacyl-[acyl-carrier-protein] synthase (n-C12:0) (3OAS120), EC 2.3.1.41
   Decanoyl-ACP (n-C10:0ACP) + H+ + Malonyl-[acyl-carrier protein] => 3-Oxododecanoyl-[acyl-carrier protein] + acyl carrier protein + CO2  (cytosol)
   Genes: (D836_RS0124025 and D836_RS0124005) or D836_RS0102705

22. 3-oxoacyl-[acyl-carrier-protein] reductase (n-C12:0) (3OAR120), EC 1.1.1.100
   3-Oxododecanoyl-[acyl-carrier protein] + H+ + NADPH <=> (R)-3-Hydroxydodecanoyl-[acyl-carrier protein] + NADP+  (cytosol)
   Genes: D836_RS0124015 or D836_RS0112750

23. 3-hydroxyacyl-[acyl-carrier-protein] dehydratase (n-C12:0) (3HAD120), EC 4.2.1.59
   (R)-3-Hydroxydodecanoyl-[acyl-carrier protein] => H2O + trans-Dodec-2-enoyl-[acyl-carrier protein]  (cytosol)

24. enoyl-[acyl-carrier-protein] reductase (NADH) (n-C12:0) (EAR120x), EC 1.3.1.9
   H+ + NADH + trans-Dodec-2-enoyl-[acyl-carrier protein] => Dodecanoyl-ACP (n-C12:0ACP) + NAD+  (cytosol)
   Genes: D836_RS0122210

25. 10-methyl-dodecanoyl-ACPmalonyl-[acyl-carrier-protein] C-acyltransferase (decarboxylating) (3OAS10M12), EC 2.3.1.41
   10-methyl-dodecanoyl-ACP + H+ + Malonyl-[acyl-carrier protein] => 12-methyl-3-oxo-tetra-decanoyl-ACP + acyl carrier protein + CO2  (cytosol)
   Genes: D836_RS0124005 and D836_RS0124025

26. 12-methyl-3-oxo-tetra-decanoyl-ACPNADP+ oxidoreductase (3OAR12M14), EC 1.1.1.100
   12-methyl-3-oxo-tetra-decanoyl-ACP + H+ + NADPH <=> 12-methyl-3-hydroxy-tetra-decanoyl-ACP + NADP+  (cytosol)
   Genes: D836_RS0112750 or D836_RS0124015

27. 12-methyl-3-hydroxy-tetra-decanoyl-ACP hydro-lyase (3HAD12M14), EC 4.2.1.59
   12-methyl-3-hydroxy-tetra-decanoyl-ACP => 12-methyl-trans-tetra-dec-2-enoyl-ACP + H2O  (cytosol)

28. 12-methyl-trans-tetra-dec-2-enoyl-ACPNAD+ oxidoreductase (A-specific) (EAR12M14x), EC 1.3.1.9
   12-methyl-trans-tetra-dec-2-enoyl-ACP + H+ + NADH => 12-methyl-tetra-decanoyl-ACP + NAD+  (cytosol)
   Genes: D836_RS0122210

29. 12-methyl-tetra-decanoyl-ACPmalonyl-[acyl-carrier-protein] C-acyltransferase (decarboxylating) (3OAS12M14), EC 2.3.1.41
   12-methyl-tetra-decanoyl-ACP + H+ + Malonyl-[acyl-carrier protein] => 14-methyl-3-oxo-hexa-decanoyl-ACP + acyl carrier protein + CO2  (cytosol)
   Genes: D836_RS0124025 and D836_RS0124005

30. 14-methyl-3-oxo-hexa-decanoyl-ACPNADP+ oxidoreductase (3OAR14M16), EC 1.1.1.100
   14-methyl-3-oxo-hexa-decanoyl-ACP + H+ + NADPH <=> 14-methyl-3-hydroxy-hexa-decanoyl-ACP + NADP+  (cytosol)
   Genes: D836_RS0124015 or D836_RS0112750

31. 14-methyl-3-hydroxy-hexa-decanoyl-ACP hydro-lyase (3HAD14M16), EC 4.2.1.59
   14-methyl-3-hydroxy-hexa-decanoyl-ACP => 14-methyl-trans-hexa-dec-2-enoyl-ACP + H2O  (cytosol)

32. 14-methyl-trans-hexa-dec-2-enoyl-ACPNAD+ oxidoreductase (A-specific) (EAR14M16x), EC 1.3.1.9
   14-methyl-trans-hexa-dec-2-enoyl-ACP + H+ + NADH => 14-methyl-hexa-decanoyl-ACP + NAD+  (cytosol)
   Genes: D836_RS0122210

33. 11-methyl-dodecanoyl-ACPmalonyl-[acyl-carrier-protein] C-acyltransferase (decarboxylating) (3OAS11M12), EC 2.3.1.41
   11-methyl-dodecanoyl-ACP + H+ + Malonyl-[acyl-carrier protein] => 13-methyl-3-oxo-tetra-decanoyl-ACP + acyl carrier protein + CO2  (cytosol)
   Genes: D836_RS0124005 and D836_RS0124025

34. 13-methyl-3-oxo-tetra-decanoyl-ACPNADP+ oxidoreductase (3OAR13M14), EC 1.1.1.100
   13-methyl-3-oxo-tetra-decanoyl-ACP + H+ + NADPH <=> 13-methyl-3-hydroxy-tetra-decanoyl-ACP + NADP+  (cytosol)
   Genes: D836_RS0112750 or D836_RS0124015

35. 13-methyl-3-hydroxy-tetra-decanoyl-ACP hydro-lyase (3HAD13M14), EC 4.2.1.59
   13-methyl-3-hydroxy-tetra-decanoyl-ACP => 13-methyl-trans-tetra-dec-2-enoyl-ACP + H2O  (cytosol)

36. 13-methyl-trans-tetra-dec-2-enoyl-ACPNAD+ oxidoreductase (A-specific) (EAR13M14x), EC 1.3.1.9
   13-methyl-trans-tetra-dec-2-enoyl-ACP + H+ + NADH => 13-methyl-tetra-decanoyl-ACP + NAD+  (cytosol)
   Genes: D836_RS0122210

37. 13-methyl-tetra-decanoyl-ACPmalonyl-[acyl-carrier-protein] C-acyltransferase (decarboxylating) (3OAS13M14), EC 2.3.1.41
   13-methyl-tetra-decanoyl-ACP + H+ + Malonyl-[acyl-carrier protein] => 15-methyl-3-oxo-hexa-decanoyl-ACP + acyl carrier protein + CO2  (cytosol)
   Genes: D836_RS0124005 and D836_RS0124025

38. 15-methyl-3-oxo-hexa-decanoyl-ACPNADP+ oxidoreductase (3OAR15M16), EC 1.1.1.100
   15-methyl-3-oxo-hexa-decanoyl-ACP + H+ + NADPH <=> 15-methyl-3-hydroxy-hexa-decanoyl-ACP + NADP+  (cytosol)
   Genes: D836_RS0112750 or D836_RS0124015

39. 15-methyl-3-hydroxy-hexa-decanoyl-ACP hydro-lyase (3HAD15M16), EC 4.2.1.59
   15-methyl-3-hydroxy-hexa-decanoyl-ACP => 15-methyl-trans-hexa-dec-2-enoyl-ACP + H2O  (cytosol)

40. 15-methyl-trans-hexa-dec-2-enoyl-ACPNAD+ oxidoreductase (A-specific) (EAR15M16x), EC 1.3.1.9
   15-methyl-trans-hexa-dec-2-enoyl-ACP + H+ + NADH => 15-methyl-hexa-decanoyl-ACP + NAD+  (cytosol)
   Genes: D836_RS0122210

41. 12-methyl-tridecanoyl-ACPmalonyl-[acyl-carrier-protein] C-acyltransferase (decarboxylating) (3OAS12M13), EC 2.3.1.41
   12-methyl-tridecanoyl-ACP + H+ + Malonyl-[acyl-carrier protein] => 14-methyl-3-oxo-pentadecanoyl-ACP + acyl carrier protein + CO2  (cytosol)
   Genes: D836_RS0124005 and D836_RS0124025

42. 14-methyl-3-oxo-pentadecanoyl-ACPNADP+ oxidoreductase (3OAR14M15), EC 1.1.1.100
   14-methyl-3-oxo-pentadecanoyl-ACP + H+ + NADPH <=> 14-methyl-3-hydroxy-pentadecanoyl-ACP + NADP+  (cytosol)
   Genes: D836_RS0124015 or D836_RS0112750

43. 2-methylpropionyl-ACPmalonyl-[acyl-carrier-protein] C-acyltransferase (decarboxylating) (3OAS2M3), EC 2.3.1.41
   2-methylpropionyl-ACP,isobutyryl-ACP + H+ + Malonyl-[acyl-carrier protein] => 4-methyl-3-oxo-pentanoyl-ACP + acyl carrier protein + CO2  (cytosol)
   Genes: D836_RS0124005 and D836_RS0124025

44. 4-methyl-3-oxo-pentanoyl-ACPNADP+ oxidoreductase (3OAR4M5), EC 1.1.1.100
   4-methyl-3-oxo-pentanoyl-ACP + H+ + NADPH <=> 4-methyl-3-hydroxy-pentanoyl-ACP + NADP+  (cytosol)
   Genes: D836_RS0112750 or D836_RS0124015

45. 3-methylbutanoyl-ACPmalonyl-[acyl-carrier-protein] C-acyltransferase (decarboxylating) (3OAS3M4), EC 2.3.1.41
   3-methylbutanoyl-ACP,isovaleryl-ACP + H+ + Malonyl-[acyl-carrier protein] => 5-methyl-3-oxo-hexanoyl-ACP + acyl carrier protein + CO2  (cytosol)
   Genes: D836_RS0124005 and D836_RS0124025

46. 5-methyl-3-oxo-hexanoyl-ACPNADP+ oxidoreductase (3OAR5M6), EC 1.1.1.100
   5-methyl-3-oxo-hexanoyl-ACP + H+ + NADPH <=> 5-methyl-3-hydroxy-hexanoyl-ACP + NADP+  (cytosol)
   Genes: D836_RS0112750 or D836_RS0124015

47. 5-methyl-3-hydroxy-hexanoyl-ACP hydro-lyase (3HAD5M6), EC 4.2.1.59
   5-methyl-3-hydroxy-hexanoyl-ACP => 5-methyl-trans-hex-2-enoyl-ACP + H2O  (cytosol)

48. 5-methyl-trans-hex-2-enoyl-ACPNAD+ oxidoreductase (A-specific) (EAR5M6x), EC 1.3.1.9
   5-methyl-trans-hex-2-enoyl-ACP + H+ + NADH => 5-methyl-hexanoyl-ACP + NAD+  (cytosol)
   Genes: D836_RS0122210

49. 5-methyl-hexanoyl-ACPmalonyl-[acyl-carrier-protein] C-acyltransferase (decarboxylating) (3OAS5M6), EC 2.3.1.41
   5-methyl-hexanoyl-ACP + H+ + Malonyl-[acyl-carrier protein] => 7-methyl-3-oxo-octanoyl-ACP + acyl carrier protein + CO2  (cytosol)
   Genes: D836_RS0124005 and D836_RS0124025

50. 7-methyl-3-oxo-octanoyl-ACPNADP+ oxidoreductase (3OAR7M8), EC 1.1.1.100
   7-methyl-3-oxo-octanoyl-ACP + H+ + NADPH <=> 7-methyl-3-hydroxy-octanoyl-ACP + NADP+  (cytosol)
   Genes: D836_RS0112750 or D836_RS0124015

51. 7-methyl-3-hydroxy-octanoyl-ACP hydro-lyase (3HAD7M8), EC 4.2.1.59
   7-methyl-3-hydroxy-octanoyl-ACP => 7-methyl-trans-oct-2-enoyl-ACP + H2O  (cytosol)

52. 7-methyl-trans-oct-2-enoyl-ACPNAD+ oxidoreductase (A-specific) (EAR7M8x), EC 1.3.1.9
   7-methyl-trans-oct-2-enoyl-ACP + H+ + NADH => 7-methyl-octanoyl-ACP + NAD+  (cytosol)
   Genes: D836_RS0122210

53. 7-methyl-octanoyl-ACPmalonyl-[acyl-carrier-protein] C-acyltransferase (decarboxylating) (3OAS7M8), EC 2.3.1.41
   7-methyl-octanoyl-ACP + H+ + Malonyl-[acyl-carrier protein] => 9-methyl-3-oxo-decanoyl-ACP + acyl carrier protein + CO2  (cytosol)
   Genes: D836_RS0124005 and D836_RS0124025

54. 9-methyl-3-oxo-decanoyl-ACPNADP+ oxidoreductase (3OAR9M10), EC 1.1.1.100
   9-methyl-3-oxo-decanoyl-ACP + H+ + NADPH <=> 9-methyl-3-hydroxy-decanoyl-ACP + NADP+  (cytosol)
   Genes: D836_RS0112750 or D836_RS0124015

55. 9-methyl-3-hydroxy-decanoyl-ACP hydro-lyase (3HAD9M10), EC 4.2.1.59
   9-methyl-3-hydroxy-decanoyl-ACP => 9-methyl-trans-dec-2-enoyl-ACP + H2O  (cytosol)

56. 9-methyl-trans-dec-2-enoyl-ACPNAD+ oxidoreductase (A-specific) (EAR9M10x), EC 1.3.1.9
   9-methyl-trans-dec-2-enoyl-ACP + H+ + NADH => 9-methyl-decanoyl-ACP + NAD+  (cytosol)
   Genes: D836_RS0122210

57. 9-methyl-decanoyl-ACPmalonyl-[acyl-carrier-protein] C-acyltransferase (decarboxylating) (3OAS9M10), EC 2.3.1.41
   9-methyl-decanoyl-ACP + H+ + Malonyl-[acyl-carrier protein] => 11-methyl-3-oxo-dodecanoyl-ACP + acyl carrier protein + CO2  (cytosol)
   Genes: D836_RS0124005 and D836_RS0124025

58. 11-methyl-3-oxo-dodecanoyl-ACPNADP+ oxidoreductase (3OAR11M12), EC 1.1.1.100
   11-methyl-3-oxo-dodecanoyl-ACP + H+ + NADPH <=> 11-methyl-3-hydroxy-dodecanoyl-ACP + NADP+  (cytosol)
   Genes: D836_RS0112750 or D836_RS0124015

59. 11-methyl-3-hydroxy-dodecanoyl-ACP hydro-lyase (3HAD11M12), EC 4.2.1.59
   11-methyl-3-hydroxy-dodecanoyl-ACP => 11-methyl-trans-dodec-2-enoyl-ACP + H2O  (cytosol)

60. 11-methyl-trans-dodec-2-enoyl-ACPNAD+ oxidoreductase (A-specific) (EAR11M12x), EC 1.3.1.9
   11-methyl-trans-dodec-2-enoyl-ACP + H+ + NADH => 11-methyl-dodecanoyl-ACP + NAD+  (cytosol)
   Genes: D836_RS0122210

61. 4-methyl-3-oxo-hexanoyl-ACPmalonyl-[acyl-carrier-protein] C-acyltransferase (decarboxylating) (3OAS4M3O6), EC 2.3.1.41
   2-methylbutanoyl-ACP,2-methylbutyryl-ACP + H+ + Malonyl-[acyl-carrier protein] => 4-methyl-3-oxo-hexanoyl-ACP + acyl carrier protein + CO2  (cytosol)
   Genes: D836_RS0124005 and D836_RS0124025

62. 4-methyl-3-oxo-hexanoyl-ACPNADP+ oxidoreductase (3OAR4M6), EC 1.1.1.100
   4-methyl-3-oxo-hexanoyl-ACP + H+ + NADPH <=> 4-methyl-3-hydroxy-hexanoyl-ACP + NADP+  (cytosol)
   Genes: D836_RS0124015 or D836_RS0112750

63. 4-methyl-3-hydroxy-hexanoyl-ACP hydro-lyase (3HAD4M6), EC 4.2.1.59
   4-methyl-3-hydroxy-hexanoyl-ACP => 4-methyl-trans-hex-2-enoyl-ACP + H2O  (cytosol)

64. 4-methyl-trans-hex-2-enoyl-ACPNAD+ oxidoreductase (A-specific) (EAR4M6x), EC 1.3.1.9
   4-methyl-trans-hex-2-enoyl-ACP + H+ + NADH => 4-methyl-hexanoyl-ACP + NAD+  (cytosol)
   Genes: D836_RS0122210

65. 4-methyl-hexanoyl-ACPmalonyl-[acyl-carrier-protein] C-acyltransferase (decarboxylating) (3OAS4M6), EC 2.3.1.41
   4-methyl-hexanoyl-ACP + H+ + Malonyl-[acyl-carrier protein] => 6-methyl-3-oxo-octanoyl-ACP + acyl carrier protein + CO2  (cytosol)
   Genes: D836_RS0124025 and D836_RS0124005

66. 6-methyl-3-oxo-octanoyl-ACPNADP+ oxidoreductase (3OAR6M8), EC 1.1.1.100
   6-methyl-3-oxo-octanoyl-ACP + H+ + NADPH <=> 6-methyl-3-hydroxy-octanoyl-ACP + NADP+  (cytosol)
   Genes: D836_RS0124015 or D836_RS0112750

67. 6-methyl-3-hydroxy-octanoyl-ACP hydro-lyase (3HAD6M8), EC 4.2.1.59
   6-methyl-3-hydroxy-octanoyl-ACP => 6-methyl-trans-oct-2-enoyl-ACP + H2O  (cytosol)

68. 6-methyl-trans-oct-2-enoyl-ACPNAD+ oxidoreductase (A-specific) (EAR6M8x), EC 1.3.1.9
   6-methyl-trans-oct-2-enoyl-ACP + H+ + NADH => 6-methyl-octanoyl-ACP + NAD+  (cytosol)
   Genes: D836_RS0122210

69. 6-methyl-octanoyl-ACPmalonyl-[acyl-carrier-protein] C-acyltransferase (decarboxylating) (3OAS6M8), EC 2.3.1.41
   6-methyl-octanoyl-ACP + H+ + Malonyl-[acyl-carrier protein] => 8-methyl-3-oxo-decanoyl-ACP + acyl carrier protein + CO2  (cytosol)
   Genes: D836_RS0124025 and D836_RS0124005

70. 8-methyl-3-oxo-decanoyl-ACPNADP+ oxidoreductase (3OAR8M10), EC 1.1.1.100
   8-methyl-3-oxo-decanoyl-ACP + H+ + NADPH <=> 8-methyl-3-hydroxy-decanoyl-ACP + NADP+  (cytosol)
   Genes: D836_RS0112750 or D836_RS0124015

71. 8-methyl-3-hydroxy-decanoyl-ACP hydro-lyase (3HAD8M10), EC 4.2.1.59
   8-methyl-3-hydroxy-decanoyl-ACP => 8-methyl-trans-dec-2-enoyl-ACP + H2O  (cytosol)

72. 8-methyl-trans-dec-2-enoyl-ACPNAD+ oxidoreductase (A-specific) (EAR8M10x), EC 1.3.1.9
   8-methyl-trans-dec-2-enoyl-ACP + H+ + NADH => 8-methyl-decanoyl-ACP + NAD+  (cytosol)
   Genes: D836_RS0122210

73. 8-methyl-decanoyl-ACPmalonyl-[acyl-carrier-protein] C-acyltransferase (decarboxylating) (3OAS8M10), EC 2.3.1.41
   8-methyl-decanoyl-ACP + H+ + Malonyl-[acyl-carrier protein] => 10-methyl-3-oxo-dodecanoyl-ACP + acyl carrier protein + CO2  (cytosol)
   Genes: D836_RS0124005 and D836_RS0124025

74. 10-methyl-3-oxo-dodecanoyl-ACPNADP+ oxidoreductase (3OAR10M12), EC 1.1.1.100
   10-methyl-3-oxo-dodecanoyl-ACP + H+ + NADPH <=> 10-methyl-3-hydroxy-dodecanoyl-ACP + NADP+  (cytosol)
   Genes: D836_RS0112750 or D836_RS0124015

75. 10-methyl-3-hydroxy-dodecanoyl-ACP hydro-lyase (3HAD10M12), EC 4.2.1.59
   10-methyl-3-hydroxy-dodecanoyl-ACP => 10-methyl-trans-dodec-2-enoyl-ACP + H2O  (cytosol)

76. 10-methyl-trans-dodec-2-enoyl-ACPNAD+ oxidoreductase (A-specific) (EAR10M12x), EC 1.3.1.9
   10-methyl-trans-dodec-2-enoyl-ACP + H+ + NADH => 10-methyl-dodecanoyl-ACP + NAD+  (cytosol)
   Genes: D836_RS0122210

77. 4-methyl-pentanoyl-ACPmalonyl-[acyl-carrier-protein] C-acyltransferase (decarboxylating) (3OAS4M5), EC 2.3.1.41
   4-methyl-pentanoyl-ACP + H+ + Malonyl-[acyl-carrier protein] => 6-methyl-3-oxo-heptanoyl-ACP + acyl carrier protein + CO2  (cytosol)
   Genes: D836_RS0124005 and D836_RS0124025

78. 6-methyl-3-oxo-heptanoyl-ACPNADP+ oxidoreductase (3OAR6M7), EC 1.1.1.100
   6-methyl-3-oxo-heptanoyl-ACP + H+ + NADPH <=> 6-methyl-3-hydroxy-heptanoyl-ACP + NADP+  (cytosol)
   Genes: D836_RS0112750 or D836_RS0124015

79. 3-oxoacyl-[acyl-carrier-protein] synthase (n-C6:0) (3OAS60), EC 2.3.1.41
   Butyryl-ACP (n-C4:0ACP) + H+ + Malonyl-[acyl-carrier protein] => 3-Oxohexanoyl-[acyl-carrier protein] + acyl carrier protein + CO2  (cytosol)
   Genes: (D836_RS0124025 and D836_RS0124005) or D836_RS0102705

80. 3-oxoacyl-[acyl-carrier-protein] reductase (n-C6:0) (3OAR60), EC 1.1.1.100
   3-Oxohexanoyl-[acyl-carrier protein] + H+ + NADPH <=> (R)-3-Hydroxyhexanoyl-[acyl-carrier protein] + NADP+  (cytosol)
   Genes: D836_RS0124015 or D836_RS0112750

81. 3-hydroxyacyl-[acyl-carrier-protein] dehydratase (n-C6:0) (3HAD60), EC 4.2.1.59
   (R)-3-Hydroxyhexanoyl-[acyl-carrier protein] => H2O + trans-Hex-2-enoyl-[acyl-carrier protein]  (cytosol)

82. enoyl-[acyl-carrier-protein] reductase (NADH) (n-C6:0) (EAR60x), EC 1.3.1.9
   H+ + NADH + trans-Hex-2-enoyl-[acyl-carrier protein] => Hexanoyl-ACP (n-C6:0ACP) + NAD+  (cytosol)
   Genes: D836_RS0122210

83. 3-oxoacyl-[acyl-carrier-protein] synthase (n-C8:0) (3OAS80), EC 2.3.1.41
   H+ + Hexanoyl-ACP (n-C6:0ACP) + Malonyl-[acyl-carrier protein] => 3-Oxooctanoyl-[acyl-carrier protein] + acyl carrier protein + CO2  (cytosol)
   Genes: (D836_RS0124025 and D836_RS0124005) or D836_RS0102705

84. 3-oxoacyl-[acyl-carrier-protein] reductase (n-C8:0) (3OAR80), EC 1.1.1.100
   3-Oxooctanoyl-[acyl-carrier protein] + H+ + NADPH <=> (R)-3-Hydroxyoctanoyl-[acyl-carrier protein] + NADP+  (cytosol)
   Genes: D836_RS0112750 or D836_RS0124015

85. 3-hydroxyacyl-[acyl-carrier-protein] dehydratase (n-C8:0) (3HAD80), EC 4.2.1.59
   (R)-3-Hydroxyoctanoyl-[acyl-carrier protein] => H2O + trans-Oct-2-enoyl-[acyl-carrier protein]  (cytosol)

86. enoyl-[acyl-carrier-protein] reductase (NADH) (n-C8:0) (EAR80x), EC 1.3.1.9
   H+ + NADH + trans-Oct-2-enoyl-[acyl-carrier protein] => NAD+ + Octanoyl-ACP (n-C8:0ACP)  (cytosol)
   Genes: D836_RS0122210

87. 6-methyl-heptanoyl-ACPmalonyl-[acyl-carrier-protein] C-acyltransferase (decarboxylating) (3OAS6M7), EC 2.3.1.41
   6-methyl-heptanoyl-ACP + H+ + Malonyl-[acyl-carrier protein] => 8-methyl-3-oxo-nonanoyl-ACP + acyl carrier protein + CO2  (cytosol)
   Genes: D836_RS0124025 and D836_RS0124005

88. 8-methyl-3-oxo-nonanoyl-ACPNADP+ oxidoreductase (3OAR8M9), EC 1.1.1.100
   8-methyl-3-oxo-nonanoyl-ACP + H+ + NADPH <=> 8-methyl-3-hydroxy-nonanoyl-ACP + NADP+  (cytosol)
   Genes: D836_RS0124015 or D836_RS0112750

89. 8-methyl-nonanoyl-ACPmalonyl-[acyl-carrier-protein] C-acyltransferase (decarboxylating) (3OAS8M9), EC 2.3.1.41
   8-methyl-nonanoyl-ACP + H+ + Malonyl-[acyl-carrier protein] => 10-methyl-3-oxo-undecanoyl-ACP + acyl carrier protein + CO2  (cytosol)
   Genes: D836_RS0124005 and D836_RS0124025

90. 10-methyl-3-oxo-undecanoyl-ACPNADP+ oxidoreductase (3OAR10M11), EC 1.1.1.100
   10-methyl-3-oxo-undecanoyl-ACP + H+ + NADPH <=> 10-methyl-3-hydroxy-undecanoyl-ACP + NADP+  (cytosol)
   Genes: D836_RS0112750 or D836_RS0124015

91. beta-ketoacyl-ACP synthase (KAS14), EC 2.3.1.41
   Acetyl-ACP + H+ + Malonyl-[acyl-carrier protein] => acyl carrier protein + Acetoacetyl-ACP + CO2  (cytosol)
   Genes: (D836_RS0124005 and D836_RS0124025) or D836_RS0102705

92. 3-oxoacyl-[acyl-carrier-protein] reductase (n-C4:0) (3OAR40), EC 1.1.1.100
   Acetoacetyl-ACP + H+ + NADPH <=> (3R)-3-Hydroxyacyl-[acyl-carrier protein] + NADP+  (cytosol)
   Genes: D836_RS0112750 or D836_RS0124015

93. 3-hydroxyacyl-[acyl-carrier-protein] dehydratase (n-C4:0) (3HAD40), EC 4.2.1.59
   (3R)-3-Hydroxyacyl-[acyl-carrier protein] => But-2-enoyl-[acyl-carrier protein] + H2O  (cytosol)

94. enoyl-[acyl-carrier-protein] reductase (NADH) (n-C4:0) (EAR40x), EC 1.3.1.9
   But-2-enoyl-[acyl-carrier protein] + H+ + NADH => Butyryl-ACP (n-C4:0ACP) + NAD+  (cytosol)
   Genes: D836_RS0122210

95. 12-methyl-trans-tridec-2-enoyl-ACPNAD+ oxidoreductase (A-specific) (EAR12M13x), EC 1.3.1.9
   12-methyl-trans-tridec-2-enoyl-ACP + H+ + NADH => 12-methyl-tridecanoyl-ACP + NAD+  (cytosol)
   Genes: D836_RS0122210

96. 14-methyl-trans-pentadec-2-enoyl-ACPNAD+ oxidoreductase (A-specific) (EAR14M15x), EC 1.3.1.9
   14-methyl-trans-pentadec-2-enoyl-ACP + H+ + NADH => 14-methyl-pentadecanoyl-ACP + NAD+  (cytosol)
   Genes: D836_RS0122210

97. 4-methyl-trans-pent-2-enoyl-ACPNAD+ oxidoreductase (A-specific) (EAR4M5x), EC 1.3.1.9
   4-methyl-trans-pent-2-enoyl-ACP + H+ + NADH => 4-methyl-pentanoyl-ACP + NAD+  (cytosol)
   Genes: D836_RS0122210

98. 6-methyl-trans-hept-2-enoyl-ACPNAD+ oxidoreductase (A-specific) (EAR6M7x), EC 1.3.1.9
   6-methyl-trans-hept-2-enoyl-ACP + H+ + NADH => 6-methyl-heptanoyl-ACP + NAD+  (cytosol)
   Genes: D836_RS0122210

99. 8-methyl-trans-non-2-enoyl-ACPNAD+ oxidoreductase (A-specific) (EAR8M9x), EC 1.3.1.9
   8-methyl-trans-non-2-enoyl-ACP + H+ + NADH => 8-methyl-nonanoyl-ACP + NAD+  (cytosol)
   Genes: D836_RS0122210

100. 3-hydroxyacyl-CoA dehydratase (3-hydroxyisobutyryl-CoA) (ECOAH12), EC 4.2.1.17
   2-Methylprop-2-enoyl-CoA + H2O => (S)-3-Hydroxyisobutyryl-CoA  (cytosol)
   Genes: WP_001059069.1 or D836_RS0110755 or D836_RS0102790

101. 3-hydroxyacyl-CoA ((R)-3-hydroxybutanoyl-CoA) (ECOAH1R), EC 4.2.1.55
   (R)-3-hydroxybutanoyl-CoA(4-) <=> crotonoyl-CoA(4-) + H2O  (cytosol)
   Genes: D836_RS0111815 or D836_RS0112740

102. 3-hydroxyacyl-CoA dehydratase (3-hydroxybutanoyl-CoA) (ECOAH1), EC 4.2.1.17
   (S)-3-hydroxybutanoyl-CoA(4-) <=> crotonoyl-CoA(4-) + H2O  (cytosol)
   Genes: D836_RS0110755 or WP_001059069.1 or D836_RS0102790

103. 2-Methylprop-2-enoyl-CoA (2-Methylbut-2-enoyl-CoA) (ECOAH9), EC 4.2.1.17
   2-methylcrotonoyl-CoA(4-) + H2O <=> (2S,3S)-3-hydroxy-2-methylbutanoyl-CoA(4-)  (cytosol)
   Genes: D836_RS0110755 or WP_001059069.1 or D836_RS0102790

104. 3-hydroxyacyl-CoA dehydrogenase (2-Methylacetoacetyl-CoA) (HACD9), EC 1.1.1.35
   (2S,3S)-3-hydroxy-2-methylbutanoyl-CoA(4-) + NAD+ <=> 2-methylacetoacetyl-CoA(4-) + H+ + NADH  (cytosol)
   Genes: ((D836_RS0102790 or D836_RS0110755) and unknown gene) or (D836_RS0102790 or D836_RS0110755)

105. Fatty-Acid- Coenzyme A Ligase (Tetradecanoate) (FACOAL140i), EC 6.2.1.3
   ATP + CoA + tetradecanoate (n-C14:0) => AMP + Diphosphate + Tetradecanoyl-CoA (n-C14:0CoA)  (cytosol)
   Genes: D836_RS0118410 or WP_001443143.1

106. C160 Fatty Acid Activation (FACOAL160i), EC 6.2.1.3
   ATP + CoA + Hexadecanoate (n-C16:0) => AMP + Palmitoyl-CoA (n-C16:0CoA) + Diphosphate  (cytosol)
   Genes: WP_001443143.1 or D836_RS0118410

107. Fatty-Acid- Coenzyme A Ligase (Hexadecenoate) (FACOAL161)
   ATP + CoA + Hexadecenoate (n-C16:1) <=> AMP + Hexadecenoyl-CoA (n-C16:1CoA) + Diphosphate  (cytosol)
   Genes: WP_001443143.1 or D836_RS0118410

108. C180 Fatty Acid Activation (FACOAL180i), EC 6.2.1.3
   ATP + CoA + octadecanoate (n-C18:0) => AMP + Diphosphate + Stearoyl-CoA (n-C18:0CoA)  (cytosol)
   Genes: WP_001443143.1 or D836_RS0118410

109. C181 Fatty Acid Activation (FACOAL181i), EC 6.2.1.3
   ATP + CoA + octadecenoate (n-C18:1) => AMP + Octadecenoyl-CoA (n-C18:1CoA) + Diphosphate  (cytosol)
   Genes: D836_RS0118410 or WP_001443143.1

110. fatty-acid--CoA ligase (ANTEISO15) (FACOALAI15), EC 6.2.1.3
   ATP + CoA + Fatty acid (Anteiso-C15:0) <=> fa4coa,Anteiso-C15:0 CoA Anteisopentadecanoyl-CoA + AMP + Diphosphate  (cytosol)
   Genes: D836_RS0118410 or WP_001443143.1

111. fatty-acid--CoA ligase (ANTEISO17) (FACOALAI17), EC 6.2.1.3
   ATP + CoA + Fatty acid (Anteiso-C17:0) <=> fa12coa,Anteiso-C17:0 CoA Anteisoheptadecanoyl-CoA + AMP + Diphosphate  (cytosol)
   Genes: WP_001443143.1 or D836_RS0118410

112. fatty-acid--CoA ligase (ISO14) (FACOALI14), EC 6.2.1.3
   ATP + CoA + Fatty acid (Iso-C14:0) <=> AMP + fa1coa,Iso-C14:0 CoA Isotetradecanoyl-CoA + Diphosphate  (cytosol)
   Genes: WP_001443143.1 or D836_RS0118410

113. fatty-acid--CoA ligase (ISO15) (FACOALI15), EC 6.2.1.3
   ATP + CoA + Fatty acid (Iso-C15:0) <=> AMP + fa3coa,Iso-C15:0 CoA Isopentadecanoyl-CoA + Diphosphate  (cytosol)
   Genes: WP_001443143.1 or D836_RS0118410

114. fatty-acid--CoA ligase (ISO16) (FACOALI16), EC 6.2.1.3
   ATP + CoA + Fatty acid (iso-C16:0) <=> AMP + fa6coa,Iso-C16:0 CoA Isohexadecanoyl-CoA + Diphosphate  (cytosol)
   Genes: WP_001443143.1 or D836_RS0118410

115. fatty-acid--CoA ligase (ISO17) (FACOALI17), EC 6.2.1.3
   ATP + CoA + Fatty acid (Iso-C17:0) <=> AMP + fa11coa, Iso-C17:0 CoA Isoheptadecanoyl-CoA + Diphosphate  (cytosol)
   Genes: D836_RS0118410 or WP_001443143.1

116. 3-hydroxyacyl-CoA dehydrogenase (acetoacetyl-CoA) (HACD1), EC 1.1.1.35
   Acetoacetyl-CoA + H+ + NADH <=> (S)-3-hydroxybutanoyl-CoA(4-) + NAD+  (cytosol)
   Genes: (unknown gene and (D836_RS0102790 or D836_RS0110755)) or (D836_RS0110755 or D836_RS0102790)

117. 3-hydroxyacyl-CoA dehydrogenase (3-oxohexanoyl-CoA) (HACD2), EC 1.1.1.35
   3-Oxohexanoyl-CoA + H+ + NADH <=> (S)-3-Hydroxyhexanoyl-CoA + NAD+  (cytosol)
   Genes: (unknown gene and (D836_RS0110755 or D836_RS0102790)) or (D836_RS0102790 or D836_RS0110755)

118. 3-hydroxyacyl-CoA dehydrogenase (3-oxooctanoyl-CoA) (HACD3), EC 1.1.1.35
   3-Oxooctanoyl-CoA + H+ + NADH <=> (S)-3-Hydroxyoctanoyl-CoA + NAD+  (cytosol)
   Genes: ((D836_RS0102790 or D836_RS0110755) and unknown gene) or (D836_RS0102790 or D836_RS0110755)

119. 3-hydroxyacyl-CoA dehydratase (3-hydroxyoctanoyl-CoA) (ECOAH3), EC 4.2.1.17
   (S)-3-Hydroxyoctanoyl-CoA <=> H2O + trans-Oct-2-enoyl-CoA  (cytosol)
   Genes: D836_RS0102790 or D836_RS0110755 or WP_001059069.1

120. 3-hydroxyacyl-CoA dehydrogenase (3-oxodecanoyl-CoA) (HACD4), EC 1.1.1.35
   3-Oxodecanoyl-CoA + H+ + NADH <=> (S)-3-Hydroxydecanoyl-CoA + NAD+  (cytosol)
   Genes: (unknown gene and (D836_RS0110755 or D836_RS0102790)) or (D836_RS0110755 or D836_RS0102790)

121. 3-hydroxyacyl-CoA dehydratase (3-hydroxydecanoyl-CoA) (ECOAH4), EC 4.2.1.17
   (S)-3-Hydroxydecanoyl-CoA <=> trans-Dec-2-enoyl-CoA + H2O  (cytosol)
   Genes: D836_RS0110755 or WP_001059069.1 or D836_RS0102790

122. 3-hydroxyacyl-CoA dehydrogenase (3-oxododecanoyl-CoA) (HACD5), EC 1.1.1.35
   3-Oxododecanoyl-CoA + H+ + NADH <=> (S)-3-Hydroxydodecanoyl-CoA + NAD+  (cytosol)
   Genes: (unknown gene and (D836_RS0110755 or D836_RS0102790)) or (D836_RS0110755 or D836_RS0102790)

123. 3-hydroxyacyl-CoA dehydratase (3-hydroxydodecanoyl-CoA) (ECOAH5), EC 4.2.1.17
   (S)-3-Hydroxydodecanoyl-CoA <=> trans-Dodec-2-enoyl-CoA + H2O  (cytosol)
   Genes: D836_RS0102790 or WP_001059069.1 or D836_RS0110755

124. 3-hydroxyacyl-CoA dehydrogenase (3-oxotetradecanoyl-CoA) (HACD6), EC 1.1.1.35
   3-Oxotetradecanoyl-CoA + H+ + NADH <=> (S)-3-Hydroxytetradecanoyl-CoA + NAD+  (cytosol)
   Genes: (unknown gene and (D836_RS0102790 or D836_RS0110755)) or (D836_RS0110755 or D836_RS0102790)

125. 3-hydroxyacyl-CoA dehydratase (3-hydroxytetradecanoyl-CoA) (ECOAH6), EC 4.2.1.17
   (S)-3-Hydroxytetradecanoyl-CoA <=> H2O + trans-Tetradec-2-enoyl-CoA  (cytosol)
   Genes: D836_RS0102790 or D836_RS0110755 or WP_001059069.1

126. 3-hydroxyacyl-CoA dehydrogenase (3-oxohexadecanoyl-CoA) (HACD7), EC 1.1.1.35
   3-oxopalmitoyl-CoA(4-) + H+ + NADH <=> (S)-3-Hydroxyhexadecanoyl-CoA + NAD+  (cytosol)
   Genes: ((D836_RS0110755 or D836_RS0102790) and unknown gene) or (D836_RS0102790 or D836_RS0110755)

127. 3-hydroxyacyl-CoA dehydratase (3-hydroxyhexadecanoyl-CoA) (ECOAH7), EC 4.2.1.17
   (S)-3-Hydroxyhexadecanoyl-CoA <=> H2O + trans-Hexadec-2-enoyl-CoA  (cytosol)
   Genes: D836_RS0102790 or WP_001059069.1 or D836_RS0110755

128. 3-hydroxyadipyl-CoA dehydrogenase (NADH) (HADPCOADH3), EC 1.1.1.35
   (3S)-3-Hydroxyadipyl-CoA + NAD+ => H+ + NADH + 3-Oxoadipyl-CoA  (cytosol)
   Genes: ((D836_RS0110755 or D836_RS0102790) and unknown gene) or (D836_RS0102790 or D836_RS0110755)

129. Palmitoyl Coenzyme A Hydrolase (RE0578C)
   docosanoylcoa + H2O <=> CoA + Behenic acid + H+  (cytosol)
   Genes: D836_RS0101785 or D836_RS0115535

130. Palmitoyl Coenzyme A Hydrolase (RE0579C), EC 3.1.2.2
   H2O + tetracosanoyl-CoA (n-C24:0CoA) <=> CoA + H+ + lignocerate  (cytosol)
   Genes: D836_RS0101785 or D836_RS0115535

131. RE3237 (RE3237C)
   H2O + nervonyl coenzyme A <=> CoA + H+ + nervonate  (cytosol)
   Genes: D836_RS0115535 or D836_RS0101785

132. RE3238 (RE3238C)
   11-cis-eicosenoyl-CoA + H2O <=> Eicosenoic acid + CoA + H+  (cytosol)
   Genes: D836_RS0101785 or D836_RS0115535

133. RE3239 (RE3239C)
   cis-13-docosenoyl-CoA + H2O <=> CoA + docosenoic acid (C22:1) + H+  (cytosol)
   Genes: D836_RS0115535 or D836_RS0101785